Organism: Homo sapiens
Category: Metabolic

Description:
A triglyceride (TG, triacylglycerol, TAG, or triacylglyceride) is an ester derived from glycerol and three fatty acids. Triglycerides are the main constituents of body fat in humans and other animals, as well as vegetable fat. They are also present in the blood to enable the bidirectional transference of adipose fat and blood glucose from the liver, and are a major component of human skin oils. (Wikipedia) De novo biosynthesis of triglycerides is also known as the phosphatidic acid pathway, and it is mainly associated with the liver and adipose tissue. All membrane-localized enzymes are coloured dark green in the image. First, dihydroxyacetone phosphate (or glycerone phosphate) from glycolysis is used by the cytosolic enzyme glycerol-3-phosphate dehydrogenase [NAD(+)] to synthesize sn-glycerol 3-phosphate. Second, the mitochondrial outer membrane enzyme glycerol-3-phosphate acyltransferase esterifies an acyl-group to the sn-1 position of sn-glycerol 3-phosphate to form 1-acyl-sn-glycerol 3-phosphate (lysophosphatidic acid or LPA). The next three steps are localized to the endoplasmic reticulum membrane. The enzyme 1-acyl-sn-glycerol-3-phosphate acyltransferase converts LPA into phosphatidic acid (1,2-diacyl-sn-glycerol 3-phosphate) by esterifying an acyl-group to the sn-2 position of the glycerol backbone. Next, magnesium-dependent phosphatidate phosphatase catalyzes the conversion of phosphatidic acid into diacylglycerol. Last, the enzyme diacylglycerol O-acyltransferase synthesizes triacylglycerol from diacylglycerol and a fatty acyl-CoA.

Reactions:
1. NADH + Dihydroxyacetone phosphate + Hydrogen Ion => NAD + Glycerol 3-phosphate; catalyst: Glycerol-3-phosphate dehydrogenase [NAD(+)], cytoplasmic (GPD1)
2. Palmityl-CoA + Glycerol 3-phosphate => Coenzyme A + LPA(16:0/0:0); catalyst: Glycerol-3-phosphate acyltransferase 1, mitochondrial (GPAM)
3. Clupanodonoyl-CoA + LPA(16:0/0:0) => Coenzyme A + PA(16:0/22:5(7Z,10Z,13Z,16Z,19Z)); catalyst: 1-acyl-sn-glycerol-3-phosphate acyltransferase alpha (AGPAT1)
4. PA(16:0/22:5(7Z,10Z,13Z,16Z,19Z)) + Water => DG(16:0/22:5(7Z,10Z,13Z,16Z,19Z)/0:0) + Phosphate; catalyst: Phosphatidate phosphatase LPIN1 (LPIN1)
5. Tetracosanoyl-CoA + DG(16:0/22:5(7Z,10Z,13Z,16Z,19Z)/0:0) => Coenzyme A + TG(16:0/22:5(7Z,10Z,13Z,16Z,19Z)/24:0); catalyst: Diacylglycerol O-acyltransferase 1 (DGAT1)

Linked pathways:
Glycolysis via Dihydroxyacetone phosphate

Proteins:
Glycerol-3-phosphate acyltransferase 1, mitochondrial (GPAM, Q9HCL2); Glycerol-3-phosphate dehydrogenase [NAD(+)], cytoplasmic (GPD1, P21695); 1-acyl-sn-glycerol-3-phosphate acyltransferase alpha (AGPAT1, Q99943); Diacylglycerol O-acyltransferase 1 (DGAT1, O75907); Phosphatidate phosphatase LPIN1 (LPIN1, Q14693)

Metabolites:
Clupanodonoyl-CoA; Coenzyme A; DG(16:0/22:5(7Z,10Z,13Z,16Z,19Z)/0:0); Dihydroxyacetone phosphate; Glycerol 3-phosphate; Hydrogen Ion; LPA(16:0/0:0); NAD; NADH; PA(16:0/22:5(7Z,10Z,13Z,16Z,19Z)); Palmityl-CoA; Phosphate; TG(16:0/22:5(7Z,10Z,13Z,16Z,19Z)/24:0); Tetracosanoyl-CoA; Water

References:
PMID 18238778, PMID 21873652, PMID 16214399, PMID 8944226, PMID 24549054, PMID 7772607, PMID 14702039, PMID 17974005

Pathway: De Novo Triacylglycerol Biosynthesis TG(16:0/22:5(7Z,10Z,13Z,16Z,19Z)/24:0) (SMP0018199, PW019074)